KBase model GCF_000233715.2: Ubiquinone and other terpenoid-quinone biosynthesis
Organism: Desulfoscipio gibsoniae DSM 7213
14 reactions and 11 genes.
The model file names no subsystems; reactions are grouped by the subsystem or pathway that their identifiers have in BiGG, VMH, KEGG or MetaCyc, so a group may be only a fragment of its pathway.

- S-Adenosyl-L-methionine + 2-Octaprenyl-6-methoxy-1,4-benzoquinone => S-Adenosyl-homocysteine + H+ + 2-Octaprenyl-3-methyl-6-methoxy-1,4-benzoquinone in the cytosol. rxn03397_c0 (EC 2.1.1.201), encoded by DESGI_RS19875. KEGG R04990.
- NADPH + O2 + H+ + 2-Octaprenyl-3-methyl-6-methoxy-1,4-benzoquinone => H2O + NADP + 2-Octaprenyl-3-methyl-5-hydroxy-6-methoxy-1,4-benzoquinone in the cytosol. 2-Octaprenyl-3-methyl-6-methoxy-1,4-benzoquinone ,NADPH2:oxygen oxidoreductase (EC 1.14.13.-), no gene assigned. KEGG R06146.
- S-Adenosyl-L-methionine + 2-Octaprenyl-3-methyl-5-hydroxy-6-methoxy-1,4-benzoquinone => S-Adenosyl-homocysteine + H+ + Ubiquinone-8 in the cytosol. 3-demethylubiquinone-9 3-o-methyltransferase (EC 2.1.1.64), no gene assigned. KEGG R05614.
- 2-Oxoglutarate + L-Tyrosine <=> L-Glutamate + p-hydroxyphenylpyruvate in the cytosol. L-Tyrosine:2-oxoglutarate aminotransferase (EC 2.6.1.1, 2.6.1.5, 2.6.1.57), encoded by (DESGI_RS02525 and DESGI_RS22070 and DESGI_RS14295 and DESGI_RS15545 and DESGI_RS19295) or DESGI_RS15545 or (DESGI_RS11765 and DESGI_RS15280). KEGG R00734.
- S-Adenosyl-L-methionine + Demethylphylloquinone => S-Adenosyl-homocysteine + H+ + Vitamin K1 in the cytosol. rxn04674 (EC 2.1.1.163), encoded by DESGI_RS19875. KEGG R06859.
- Chorismate => Pyruvate + 4-Hydroxybenzoate in the cytosol. chorismate pyruvate-lyase (4-hydroxybenzoate-forming) (EC 4.1.3.40), no gene assigned. KEGG R01302.
- 4-Hydroxybenzoate + Farnesylfarnesylgeraniol => PPi + H+ + 3-Octaprenyl-4-hydroxybenzoate in the cytosol. all-trans-octaprenyl-diphosphate:4-hydroxybenzoate 3-octaprenyltransferase (EC 2.5.1.-, 2.5.1.39), no gene assigned. KEGG R05615.
- H+ + 3-Octaprenyl-4-hydroxybenzoate => CO2 + 2-Octaprenylphenol in the cytosol. 3-octaprenyl-4-hydroxybenzoate carboxy-lyase (EC 4.1.1.-), encoded by DESGI_RS11460 or DESGI_RS11445. KEGG R04986.
- NADPH + O2 + H+ + 2-Octaprenylphenol => H2O + NADP + 2-Octaprenyl-6-hydroxyphenol in the cytosol. rxn03394 (EC 1.14.13.-), encoded by DESGI_RS11970. KEGG R04987.
- S-Adenosyl-L-methionine + 2-Octaprenyl-6-hydroxyphenol => S-Adenosyl-homocysteine + H+ + 2-Octaprenyl-6-methoxyphenol in the cytosol. S-adenosyl-L-methionine:3-(all-trans-octaprenyl)benzene-1,2-diol 2-O-methyltransferase (EC 2.1.1.222), no gene assigned. KEGG R04988.
- Chorismate => Isochorismate in the cytosol. Chorismate hydroxymutase (EC 5.4.4.2, 5.4.99.6), no gene assigned. KEGG R01717.
- SHCHC => H2O + Succinylbenzoate in the cytosol. (1R,6R)-6-hydroxy-2-succinylcyclohexa-2,4-diene-1-carboxylate hydrolyase (2-succinylbenzoate-forming) (EC 4.2.1.113), no gene assigned. KEGG R04031.
- ATP + CoA + Succinylbenzoate => PPi + AMP + H+ + Succinylbenzoyl-CoA in the cytosol. O-Succinylbenzoate:CoA ligase (AMP-forming) (EC 6.2.1.26), no gene assigned. KEGG R04030.
- Succinylbenzoyl-CoA => CoA + 1-4-Dihydroxy-2-naphthoate in the cytosol. O-Succinylbenzoyl-CoA 1,4-dihydroxy-2-naphthoate-lyase (EC 4.1.3.36), no gene assigned. KEGG R04150.